# De Novo Triacylglycerol Biosynthesis TG(20:0/15:0/22:6(4Z,7Z,10Z,13Z,16Z,19Z)) (SMP0152593, PW154262)

Organism: Bos taurus
Category: Metabolite Pathway / Metabolic
Propagated by homology from SMP0018908

## Summary
A triglyceride (TG, triacylglycerol, TAG, or triacylglyceride) is an ester derived from glycerol and three fatty acids. Triglycerides are the main constituents of body fat in humans and other animals, as well as vegetable fat. They are also present in the blood to enable the bidirectional transference of adipose fat and blood glucose from the liver, and are a major component of human skin oils. (Wikipedia) De novo biosynthesis of triglycerides is also known as the phosphatidic acid pathway, and it is mainly associated with the liver and adipose tissue. All membrane-localized enzymes are coloured dark green in the image. First, dihydroxyacetone phosphate (or glycerone phosphate) from glycolysis is used by the cytosolic enzyme glycerol-3-phosphate dehydrogenase [NAD(+)] to synthesize sn-glycerol 3-phosphate. Second, the mitochondrial outer membrane enzyme glycerol-3-phosphate acyltransferase esterifies an acyl-group to the sn-1 position of sn-glycerol 3-phosphate to form 1-acyl-sn-glycerol 3-phosphate (lysophosphatidic acid or LPA). The next three steps are localized to the endoplasmic reticulum membrane. The enzyme 1-acyl-sn-glycerol-3-phosphate acyltransferase converts LPA into phosphatidic acid (1,2-diacyl-sn-glycerol 3-phosphate) by esterifying an acyl-group to the sn-2 position of the glycerol backbone. Next, magnesium-dependent phosphatidate phosphatase catalyzes the conversion of phosphatidic acid into diacylglycerol. Last, the enzyme diacylglycerol O-acyltransferase synthesizes triacylglycerol from diacylglycerol and a fatty acyl-CoA.

## Reactions among these elements
1. Dihydroxyacetone phosphate + NADH => Glycerol 3-phosphate + NAD; enzyme: Glycerol-3-phosphate dehydrogenase [NAD(+)], cytoplasmic (GPD1)
2. Eicosanoyl-CoA + Glycerol 3-phosphate => Coenzyme A + LysoPA(20:0/0:0); enzyme: Glycerol-3-phosphate acyltransferase (GNPAT)
3. LysoPA(20:0/0:0) + Pentadecanoyl-CoA => Coenzyme A + PA(20:0/15:0); enzyme: 1-Acyl-sn-glycerol-3-phosphate acyltransferase (AGPAT1)
4. PA(20:0/15:0) + Water => DG(20:0/15:0/0:0) + Phosphate; enzyme: Phosphatidate phosphatase
5. DG(20:0/15:0/0:0) + Docosahexaenoyl-CoA => TG(20:0/15:0/22:6(4Z,7Z,10Z,13Z,16Z,19Z)) + Coenzyme A; enzyme: Diacylglycerol O-acyltransferase

## Proteins
Glycerol-3-phosphate dehydrogenase [NAD(+)], cytoplasmic (GPD1, Q5EA88)

## Metabolites
Coenzyme A; DG(20:0/15:0/0:0); Dihydroxyacetone phosphate; Docosahexaenoyl-CoA; Eicosanoyl-CoA; Glycerol 3-phosphate; Hydrogen Ion; LysoPA(20:0/0:0); NAD; NADH; PA(20:0/15:0); Pentadecanoyl-CoA; Phosphate; TG(20:0/15:0/22:6(4Z,7Z,10Z,13Z,16Z,19Z)); Water

## References
PMID 16305752, PMID 16276094, PMID 11860120, PMID 19393038, PMID 11827942, PMID 12077321